# Biosynthesis of secondary metabolites - Pseudoalteromonas tunicata (part 3 of 3)
KEGG pathway ptu01110
Organism: Pseudoalteromonas tunicata (Prokaryotes > Bacteria > other Gammaproteobacteria > Pseudoalteromonas)
Derived from the reference map by orthology, which does not show that the pathway is active here.

Further reactions:
- Phosphatidylcholine <=> (9Z,12Z,15Z)-Octadecatrienoic acid. Phosphatidylcholine + H2O <=> 2-Acyl-sn-glycero-3-phosphocholine + (9Z,12Z,15Z)-Octadecatrienoic acid (R07860, EC 3.1.1.32). Catalysed by phospholipase A1/A2: pldA.
- ADP <=> ATP. ATP + NDP <=> ADP + Nucleoside triphosphate (R00331, EC 2.7.4.6). Catalysed by nucleoside-diphosphate kinase: ndk (PTUN_a3577).
- L-Glutamate 5-semialdehyde <=> L-Glutamyl 5-phosphate. L-Glutamate 5-semialdehyde + Orthophosphate + NADP+ <=> L-Glutamyl 5-phosphate + NADPH + H+ (R03313, EC 1.2.1.41). Catalysed by glutamate-5-semialdehyde dehydrogenase: proA (PTUN_a3416), proA (PTUN_b0130).
- N-Acetyl-L-glutamate 5-semialdehyde <=> N-Acetyl-L-glutamate 5-phosphate. N-Acetyl-L-glutamate 5-semialdehyde + Orthophosphate + NADP+ <=> N-Acetyl-L-glutamate 5-phosphate + NADPH + H+ (R03443, EC 1.2.1.38). Catalysed by N-acetyl-gamma-glutamyl-phosphate reductase: argC (PTUN_a3565).
- L-Ornithine <=> Putrescine. L-Ornithine <=> Putrescine + CO2 (R00670, EC 4.1.1.17). Catalysed by ornithine decarboxylase: speC (PTUN_b0718).
- S-Adenosylmethioninamine + Putrescine <=> Spermidine. S-Adenosylmethioninamine + Putrescine <=> 5'-Methylthioadenosine + Spermidine (R01920, EC 2.5.1.16). Catalysed by spermidine synthase: speE (PTUN_a0043), speE (PTUN_a0246), PTUN_a0359.
- sn-Glycerol 3-phosphate <=> Glycerone phosphate. sn-Glycerol 3-phosphate + NAD+ <=> Glycerone phosphate + NADH + H+ (R00842, EC 1.1.1.94). Catalysed by glycerol-3-phosphate dehydrogenase (NAD(P)+): gpsA (PTUN_a3512).
- sn-Glycerol 3-phosphate <=> Glycerone phosphate. sn-Glycerol 3-phosphate + NADP+ <=> Glycerone phosphate + NADPH + H+ (R00844, EC 1.1.1.94). Catalysed by glycerol-3-phosphate dehydrogenase (NAD(P)+): gpsA.
- sn-Glycerol 3-phosphate <=> Glycerone phosphate. sn-Glycerol 3-phosphate + FAD <=> Glycerone phosphate + FADH2 (R00848, EC 1.1.5.3). Catalysed by glycerol-3-phosphate dehydrogenase: glpA (PTUN_b0519).
- sn-Glycerol 3-phosphate <=> 1-Acyl-sn-glycerol 3-phosphate. sn-Glycerol 3-phosphate + Acyl-CoA <=> 1-Acyl-sn-glycerol 3-phosphate + CoA (R00851, EC 2.3.1.15). Catalysed by glycerol-3-phosphate O-acyltransferase: plsB (PTUN_a4043).
- sn-Glycerol 3-phosphate <=> 1-Acyl-sn-glycerol 3-phosphate. Acyl phosphate + sn-Glycerol 3-phosphate <=> 1-Acyl-sn-glycerol 3-phosphate + Orthophosphate (R12241, EC 2.3.1.275). Catalysed by acyl phosphate:glycerol-3-phosphate acyltransferase: plsY (PTUN_a3483).
- D-Ribulose 5-phosphate <=> D-Xylulose 5-phosphate (R01529, EC 5.1.3.1). Catalysed by ribulose-phosphate 3-epimerase: rpe (PTUN_a3737).
- 3-Methoxy-4-hydroxy-5-polyprenylbenzoate <=> 2-Polyprenyl-6-methoxyphenol. 3-Methoxy-4-hydroxy-5-polyprenylbenzoate <=> 2-Polyprenyl-6-methoxyphenol + CO2 (R08772, EC 4.1.1.130). Catalysed by 4-hydroxy-3-methoxy-5-polyprenylbenzoate decarboxylase: PTUN_a0482.
- 2-Polyprenyl-6-methoxyphenol <=> 2-Polyprenyl-6-methoxy-1,4-benzoquinone. 2-Polyprenyl-6-methoxyphenol + Oxygen <=> 2-Polyprenyl-6-methoxy-1,4-benzoquinone + H2O (R08773, EC 1.14.13.-). Catalysed by 2-octaprenyl-6-methoxyphenol hydroxylase: ubiH.
- 2-Polyprenyl-6-methoxy-1,4-benzoquinone <=> 2-Polyprenyl-3-methyl-6-methoxy-1,4-benzoquinone. 2-Polyprenyl-6-methoxy-1,4-benzoquinone + S-Adenosyl-L-methionine <=> 2-Polyprenyl-3-methyl-6-methoxy-1,4-benzoquinone + S-Adenosyl-L-homocysteine (R08774). Catalysed by demethylmenaquinone methyltransferase / 2-methoxy-6-polyprenyl-1,4-benzoquinol methylase: ubiE.
- 2-Polyprenyl-3-methyl-6-methoxy-1,4-benzoquinone <=> 2-Polyprenyl-3-methyl-5-hydroxy-6-methoxy-1,4-benzoquinone. 2-Polyprenyl-3-methyl-6-methoxy-1,4-benzoquinone + Reduced acceptor + Oxygen <=> 2-Polyprenyl-3-methyl-5-hydroxy-6-methoxy-1,4-benzoquinone + Acceptor + H2O (R08775, EC 1.14.13.-). Catalysed by 3-demethoxyubiquinol 3-hydroxylase: ubiF.
- D-Fructose 6-phosphate <=> D-Fructose 1,6-bisphosphate. ATP + D-Fructose 6-phosphate <=> ADP + D-Fructose 1,6-bisphosphate (R00756, EC 2.7.1.11). Catalysed by 6-phosphofructokinase 1: pfkA (PTUN_a2151).
- D-Fructose 1,6-bisphosphate <=> Glycerone phosphate + D-Glyceraldehyde 3-phosphate (R01068, EC 4.1.2.13). Catalysed by fructose-bisphosphate aldolase, class II: fbaA (PTUN_a3454).
- D-Glyceraldehyde 3-phosphate <=> Glycerone phosphate (R01015, EC 5.3.1.1). Catalysed by triosephosphate isomerase (TIM): tpiA (PTUN_a1392).
- D-Glyceraldehyde 3-phosphate <=> 3-Phospho-D-glyceroyl phosphate. D-Glyceraldehyde 3-phosphate + Orthophosphate + NAD+ <=> 3-Phospho-D-glyceroyl phosphate + NADH + H+ (R01061, EC 1.2.1.12). Catalysed by glyceraldehyde 3-phosphate dehydrogenase (phosphorylating): gapA (PTUN_a1869), gapA (PTUN_a2713).
- D-Glyceraldehyde 3-phosphate + D-Fructose 6-phosphate <=> D-Erythrose 4-phosphate + D-Xylulose 5-phosphate. D-Fructose 6-phosphate + D-Glyceraldehyde 3-phosphate <=> D-Erythrose 4-phosphate + D-Xylulose 5-phosphate (R01067, EC 2.2.1.1). Catalysed by transketolase: tktA (PTUN_a3459).
- D-Glyceraldehyde 3-phosphate + Sedoheptulose 7-phosphate <=> D-Xylulose 5-phosphate + D-Ribose 5-phosphate. Sedoheptulose 7-phosphate + D-Glyceraldehyde 3-phosphate <=> D-Ribose 5-phosphate + D-Xylulose 5-phosphate (R01641, EC 2.2.1.1). Catalysed by transketolase: tktA.
- D-Ribose 5-phosphate <=> 5-Phospho-alpha-D-ribose 1-diphosphate. ATP + D-Ribose 5-phosphate <=> AMP + 5-Phospho-alpha-D-ribose 1-diphosphate (R01049, EC 2.7.6.1). Catalysed by ribose-phosphate pyrophosphokinase: prsA (PTUN_a1486).
- D-Ribose 5-phosphate <=> D-Ribulose 5-phosphate (R01056, EC 5.3.1.6). Catalysed by ribose 5-phosphate isomerase A: rpiA (PTUN_a3343).
- D-Glyceraldehyde 3-phosphate + Sedoheptulose 7-phosphate <=> D-Erythrose 4-phosphate + D-Fructose 6-phosphate. Sedoheptulose 7-phosphate + D-Glyceraldehyde 3-phosphate <=> D-Erythrose 4-phosphate + D-Fructose 6-phosphate (R08575, EC 2.2.1.2). Catalysed by transaldolase: talA (PTUN_a3260).
- D-Fructose 6-phosphate <=> D-Fructose 1,6-bisphosphate. D-Fructose 1,6-bisphosphate + H2O <=> D-Fructose 6-phosphate + Orthophosphate (R00762, EC 3.1.3.11). Catalysed by fructose-1,6-bisphosphatase I: fbp (PTUN_a3640).
- 2-Oxoadipate <=> Glutaryl-CoA. 2-Oxoadipate + CoA + NAD+ <=> Glutaryl-CoA + CO2 + NADH + H+ (R01933, EC 1.2.1.-). Catalysed by dihydrolipoyl dehydrogenase: pdhD; 2-oxoglutarate dehydrogenase E2 component (dihydrolipoamide succinyltransferase): sucB.
- Indole <=> L-Tryptophan. L-Serine + Indole <=> L-Tryptophan + H2O (R00674, EC 4.2.1.20). Catalysed by tryptophan synthase alpha chain: trpA; tryptophan synthase beta chain: trpB.
- S-Adenosyl-L-methionine <=> S-Adenosylmethioninamine. S-Adenosyl-L-methionine + H+ <=> S-Adenosylmethioninamine + CO2 (R00178, EC 4.1.1.50). Catalysed by S-adenosylmethionine decarboxylase: speD (PTUN_a3729).
- L-Arginine <=> Agmatine. L-Arginine <=> Agmatine + CO2 (R00566, EC 4.1.1.19). Catalysed by arginine decarboxylase: adi (PTUN_b0380); arginine decarboxylase: speA (PTUN_b0920).
- Agmatine <=> Putrescine. Agmatine + H2O <=> Putrescine + Urea (R01157, EC 3.5.3.11). Catalysed by agmatinase: speB (PTUN_b0689), speB (PTUN_b0919).
- Prephenate <=> 3-(4-Hydroxyphenyl)pyruvate. Prephenate + NAD+ <=> 3-(4-Hydroxyphenyl)pyruvate + CO2 + NADH + H+ (R01728, EC 1.3.1.12). Catalysed by chorismate mutase / prephenate dehydrogenase: tyrA.
- Isocitrate <=> 2-Oxoglutarate. Isocitrate + NAD+ <=> 2-Oxoglutarate + CO2 + NADH + H+ (R00709, EC 1.1.1.41). Catalysed by isocitrate dehydrogenase (NAD+): PTUN_b0815.
- Isocitrate <=> Oxalosuccinate. Isocitrate + NADP+ <=> Oxalosuccinate + NADPH + H+ (R01899, EC 1.1.1.42). Catalysed by isocitrate dehydrogenase: icd (PTUN_a1928), icd (PTUN_a2547).
- Oxalosuccinate <=> 2-Oxoglutarate. Oxalosuccinate <=> 2-Oxoglutarate + CO2 (R00268, EC 1.1.1.42). Catalysed by isocitrate dehydrogenase: icd.
- (S)-Malate <=> Fumarate. (S)-Malate <=> Fumarate + H2O (R01082, EC 4.2.1.2). Catalysed by fumarate hydratase, class I: fumA (PTUN_a1720).
- D-Glucose 1-phosphate <=> alpha-D-Glucose 6-phosphate (R00959, EC 5.4.2.2). Catalysed by phosphoglucomutase: pgm (PTUN_a2014).
- alpha-D-Glucose 6-phosphate <=> beta-D-Glucose 6-phosphate (R02739, EC 5.1.3.15, 5.3.1.9). Catalysed by glucose-6-phosphate 1-epimerase: PTUN_a4154; glucose-6-phosphate isomerase: pgi (PTUN_a1615), pgi (PTUN_a3261).
- beta-D-Glucose 6-phosphate <=> D-Glucono-1,5-lactone 6-phosphate. beta-D-Glucose 6-phosphate + NADP+ <=> D-Glucono-1,5-lactone 6-phosphate + NADPH + H+ (R02736, EC 1.1.1.363, 1.1.1.49). Catalysed by glucose-6-phosphate 1-dehydrogenase: zwf (PTUN_a1616).
- D-Glucono-1,5-lactone 6-phosphate <=> 6-Phospho-D-gluconate. D-Glucono-1,5-lactone 6-phosphate + H2O <=> 6-Phospho-D-gluconate (R02035, EC 3.1.1.31). Catalysed by 6-phosphogluconolactonase: devB (PTUN_a1617).
- 6-Phospho-D-gluconate <=> D-Ribulose 5-phosphate. 6-Phospho-D-gluconate + NADP+ <=> D-Ribulose 5-phosphate + CO2 + NADPH + H+ (R01528, EC 1.1.1.44). Catalysed by 6-phosphogluconate dehydrogenase: gnd (PTUN_a2149).
- 6-Phospho-D-gluconate <=> D-Ribulose 5-phosphate. 6-Phospho-D-gluconate + NAD+ <=> D-Ribulose 5-phosphate + CO2 + NADH + H+ (R10221, EC 1.1.1.343). Catalysed by 6-phosphogluconate dehydrogenase: gnd.
- beta-D-Glucose 6-phosphate <=> D-Glucono-1,5-lactone 6-phosphate. beta-D-Glucose 6-phosphate + NAD+ <=> D-Glucono-1,5-lactone 6-phosphate + NADH + H+ (R10907, EC 1.1.1.363). Catalysed by glucose-6-phosphate 1-dehydrogenase: zwf.
- alpha-D-Glucose 6-phosphate <=> beta-D-Fructose 6-phosphate (R02740, EC 5.3.1.9). Catalysed by glucose-6-phosphate isomerase: pgi.
- alpha-D-Glucose 6-phosphate <=> D-Fructose 6-phosphate (R13199, EC 5.3.1.9). Catalysed by glucose-6-phosphate isomerase: pgi.
- D-Glucose 1-phosphate <=> D-Glucose 6-phosphate (R08639, EC 5.4.2.2). Catalysed by phosphoglucomutase: pgm.
- D-Glucose 6-phosphate <=> D-Glucose. ATP + D-Glucose <=> ADP + D-Glucose 6-phosphate (R00299, EC 2.7.1.2). Catalysed by glucokinase: glk (PTUN_a1864); glucokinase: glk (PTUN_a2526).
- D-Glucono-1,5-lactone <=> D-Gluconic acid. D-Glucono-1,5-lactone + H2O <=> D-Gluconic acid (R01519, EC 3.1.1.17). Catalysed by gluconolactonase: gnl (PTUN_a1873).
- D-Glucose 6-phosphate <=> D-Fructose 6-phosphate (R00771, EC 5.3.1.9). Catalysed by glucose-6-phosphate isomerase: pgi.
- 1D-myo-Inositol 3-phosphate <=> myo-Inositol. 1D-myo-Inositol 3-phosphate + H2O <=> myo-Inositol + Orthophosphate (R01187, EC 3.1.3.25). Catalysed by myo-inositol-1(or 4)-monophosphatase: suhB (PTUN_a3599).
- Starch <=> D-Glucose 1-phosphate. Starch + Orthophosphate <=> Amylose + D-Glucose 1-phosphate (R02111, EC 2.4.1.1). Catalysed by glycogen phosphorylase: glgP (PTUN_b0768); 4-alpha-glucanotransferase: malQ (PTUN_b0765).
- Starch <=> Maltose + Dextrin. Starch <=> Dextrin + Maltose (R02112, EC 3.2.1.1). Catalysed by alpha-amylase: amyA (PTUN_a2361).
- Maltodextrin <=> Maltose. Maltodextrin + H2O <=> Maltose (R11262, EC 3.2.1.1). Catalysed by alpha-amylase: amyA.
- alpha,alpha-Trehalose <=> D-Glucose. alpha,alpha-Trehalose + H2O <=> 2 D-Glucose (R00010, EC 3.2.1.28). Catalysed by alpha,alpha-trehalase: treA (PTUN_a2232).
- L-Homoserine <=> O-Succinyl-L-homoserine. Succinyl-CoA + L-Homoserine <=> CoA + O-Succinyl-L-homoserine (R01777, EC 2.3.1.46). Catalysed by homoserine O-succinyltransferase/O-acetyltransferase: metA (PTUN_a0880).
- O-Succinyl-L-homoserine <=> Succinate + L-Cystathionine. O-Succinyl-L-homoserine + L-Cysteine <=> L-Cystathionine + Succinate (R03260, EC 2.5.1.48). Catalysed by cystathionine gamma-synthase: metB (PTUN_a3752).
- Succinate <=> Succinyl-CoA. ATP + Succinate + CoA <=> ADP + Orthophosphate + Succinyl-CoA (R00405, EC 6.2.1.5). Catalysed by succinyl-CoA synthetase alpha subunit: sucD (PTUN_a2006); succinyl-CoA synthetase beta subunit: sucC (PTUN_a2005).
- Succinate <=> Fumarate. Quinone + Succinate <=> Hydroquinone + Fumarate (R02164, EC 1.3.5.1). Catalysed by succinate dehydrogenase flavoprotein subunit: sdhA (PTUN_a2001); succinate dehydrogenase iron-sulfur subunit: sdhB (PTUN_a2002); succinate dehydrogenase cytochrome b subunit: sdhC (PTUN_a1999); succinate dehydrogenase membrane anchor subunit: sdhD (PTUN_a2000).
- L-Threonine <=> Glycine. L-Threonine <=> Glycine + Acetaldehyde (R00751, EC 4.1.2.48). Catalysed by threonine aldolase: ltaE (PTUN_b0034).
- L-Threonine <=> 2-Oxobutanoate. L-Threonine <=> 2-Oxobutanoate + Ammonia (R00996, EC 4.3.1.19). Catalysed by threonine dehydratase: ilvA.
- Penicillin <=> 6-Aminopenicillanate. Penicillin + H2O <=> Carboxylate + 6-Aminopenicillanate (R02170, EC 3.5.1.11). Catalysed by penicillin G amidase: PTUN_a3950.
- Fe-coproporphyrin III <=> Coproporphyrin III. Fe-coproporphyrin III + 2 H+ <=> Coproporphyrin III + Fe2+ (R11329, EC 4.99.1.9). Catalysed by protoporphyrin/coproporphyrin ferrochelatase: hemH.
- Aminofructose 6-phosphate <=> Iminoerythrose 4-phosphate. Aminofructose 6-phosphate + D-Ribose 5-phosphate <=> Iminoerythrose 4-phosphate + Sedoheptulose 7-phosphate (R06590, EC 2.2.1.1). Catalysed by transketolase: tktA.
- AMP <=> ADP. ATP + AMP <=> 2 ADP (R00127, EC 2.7.4.3). Catalysed by adenylate kinase: adk (PTUN_a2864).
- IMP <=> 1-(5'-Phosphoribosyl)-5-formamido-4-imidazolecarboxamide. IMP + H2O <=> 1-(5'-Phosphoribosyl)-5-formamido-4-imidazolecarboxamide (R01127, EC 3.5.4.10). Catalysed by phosphoribosylaminoimidazolecarboxamide formyltransferase / IMP cyclohydrolase: purH (PTUN_a3493).
- IMP <=> Xanthosine 5'-phosphate. IMP + NAD+ + H2O <=> Xanthosine 5'-phosphate + NADH + H+ (R01130, EC 1.1.1.205). Catalysed by IMP dehydrogenase: guaB (PTUN_a3364).
- Xanthosine 5'-phosphate <=> Xanthosine. Xanthosine 5'-phosphate + H2O <=> Xanthosine + Orthophosphate (R02719, EC 3.1.3.5). Catalysed by 5'/3'-nucleotidase: surE (PTUN_a3377); 5'-nucleotidase / UDP-sugar diphosphatase: ushA (PTUN_b0580).
- Xanthosine <=> Xanthine. Xanthosine + Orthophosphate <=> Xanthine + alpha-D-Ribose 1-phosphate (R02297, EC 2.4.2.1). Catalysed by purine-nucleoside phosphorylase: deoD (PTUN_b0524); purine/pyrimidine-nucleoside phosphorylase: PTUN_a2555.
- L-Asparagine <=> L-Aspartate. ATP + L-Aspartate + Ammonia <=> AMP + Diphosphate + L-Asparagine (R00483, EC 6.3.1.1). Catalysed by aspartate--ammonia ligase: asnA (PTUN_a3859).
- L-Asparagine <=> L-Aspartate. L-Asparagine + H2O <=> L-Aspartate + Ammonia (R00485, EC 3.5.1.1). Catalysed by L-asparaginase: ansA (PTUN_a2148); L-asparaginase / beta-aspartyl-peptidase: iaaA (PTUN_a1630).
- Sulfate <=> Adenylyl sulfate. ATP + Sulfate <=> Diphosphate + Adenylyl sulfate (R00529, EC 2.7.7.4). Catalysed by sulfate adenylyltransferase subunit 1: cysN (PTUN_a0168); sulfate adenylyltransferase subunit 2: cysD (PTUN_a0169).
- L-Asparagine <=> L-Aspartate. ATP + L-Aspartate + L-Glutamine + H2O <=> AMP + Diphosphate + L-Asparagine + L-Glutamate (R00578, EC 6.3.5.4). Catalysed by asparagine synthase (glutamine-hydrolysing): asnB (PTUN_a2112).
- N-Acetylornithine <=> L-Ornithine. N-Acetylornithine + H2O <=> Acetate + L-Ornithine (R00669, EC 3.5.1.16). Catalysed by acetylornithine deacetylase: argE (PTUN_a3566).
- Ethanol <=> Acetaldehyde. Ethanol + NAD+ <=> Acetaldehyde + NADH + H+ (R00754, EC 1.1.1.1). Catalysed by S-(hydroxymethyl)glutathione dehydrogenase / alcohol dehydrogenase: frmA (PTUN_a1904); alcohol dehydrogenase, propanol-preferring: adhP (PTUN_a0326).
- 5-Phosphoribosylamine <=> 5-Phospho-alpha-D-ribose 1-diphosphate. 5-Phosphoribosylamine + Diphosphate + L-Glutamate <=> L-Glutamine + 5-Phospho-alpha-D-ribose 1-diphosphate + H2O (R01072, EC 2.4.2.14). Catalysed by amidophosphoribosyltransferase: purF (PTUN_a1314).
- L-Leucine <=> 4-Methyl-2-oxopentanoate. L-Leucine + H2O + NAD+ <=> 4-Methyl-2-oxopentanoate + Ammonia + NADH + H+ (R01088, EC 1.4.1.9). Catalysed by leucine dehydrogenase: PTUN_a1724.
- L-Leucine <=> 4-Methyl-2-oxopentanoate. L-Leucine + 2-Oxoglutarate <=> 4-Methyl-2-oxopentanoate + L-Glutamate (R01090, EC 2.6.1.42). Catalysed by branched-chain amino acid aminotransferase: ilvE.
- Butanoyl-CoA <=> Crotonoyl-CoA. Butanoyl-CoA + NAD+ <=> Crotonoyl-CoA + NADH + H+ (R01171, EC 1.3.1.44). Catalysed by enoyl-[acyl-carrier protein] reductase / trans-2-enoyl-CoA reductase (NAD+): fabV (PTUN_a3293).
- beta-D-Glucose <=> beta-D-Glucose 6-phosphate. ATP + beta-D-Glucose <=> ADP + beta-D-Glucose 6-phosphate (R01600, EC 2.7.1.2). Catalysed by glucokinase: glk; glucokinase: glk.
- Apo-[acyl-carrier protein] <=> Acyl-carrier protein. CoA + Apo-[acyl-carrier protein] <=> Adenosine 3',5'-bisphosphate + Acyl-carrier protein (R01625, EC 2.7.8.7). Catalysed by enterobactin synthetase component D / holo-[acyl-carrier protein] synthase: PTUN_a2945.
- alpha-D-Glucose <=> alpha-D-Glucose 6-phosphate. ATP + alpha-D-Glucose <=> ADP + alpha-D-Glucose 6-phosphate (R01786, EC 2.7.1.2). Catalysed by glucokinase: glk; glucokinase: glk.
- (S)-3-Hydroxybutanoyl-CoA <=> Acetoacetyl-CoA. (S)-3-Hydroxybutanoyl-CoA + NAD+ <=> Acetoacetyl-CoA + NADH + H+ (R01975, EC 1.1.1.35). Catalysed by 3-hydroxyacyl-CoA dehydrogenase / enoyl-CoA hydratase / 3-hydroxybutyryl-CoA epimerase: fadJ (PTUN_a3070); 3-hydroxyacyl-CoA dehydrogenase / enoyl-CoA hydratase / 3-hydroxybutyryl-CoA epimerase / enoyl-CoA isomerase: fadB (PTUN_a0014).
- N-Acetylornithine <=> N-Acetyl-L-glutamate 5-semialdehyde. N-Acetylornithine + 2-Oxoglutarate <=> N-Acetyl-L-glutamate 5-semialdehyde + L-Glutamate (R02283, EC 2.6.1.11). Catalysed by acetylornithine/N-succinyldiaminopimelate aminotransferase: argD (PTUN_a3734), argD (PTUN_b0761).
- Prunasin <=> Mandelonitrile. Prunasin + H2O <=> Mandelonitrile + D-Glucose (R02558, EC 3.2.1.21). Catalysed by beta-glucosidase: bglX; beta-glucosidase: bglB.
- Prunasin <=> Amygdalin. Prunasin + D-Glucose <=> Amygdalin + H2O (R02985, EC 3.2.1.21). Catalysed by beta-glucosidase: bglX; beta-glucosidase: bglB.
- (S)-3-Hydroxybutanoyl-CoA <=> Crotonoyl-CoA. (S)-3-Hydroxybutanoyl-CoA <=> Crotonoyl-CoA + H2O (R03026, EC 4.2.1.17). Catalysed by 3-hydroxyacyl-CoA dehydrogenase / enoyl-CoA hydratase / 3-hydroxybutyryl-CoA epimerase: fadJ; 3-hydroxyacyl-CoA dehydrogenase / enoyl-CoA hydratase / 3-hydroxybutyryl-CoA epimerase / enoyl-CoA isomerase: fadB.
- Links (S)-2-Methylbutanoyl-CoA and CoA. (S)-2-Methylbutanoyl-CoA + Enzyme N6-(dihydrolipoyl)lysine <=> CoA + [Dihydrolipoyllysine-residue (2-methylpropanoyl)transferase] S-(2-methylbutanoyl)dihydrolipoyllysine (R03174, EC 2.3.1.168). Catalysed by 2-oxoisovalerate dehydrogenase E2 component (dihydrolipoyl transacylase): bkdB (PTUN_a2018).
- 5-Phosphoribosylamine <=> 5'-Phosphoribosylglycinamide. ATP + 5-Phosphoribosylamine + Glycine <=> ADP + Orthophosphate + 5'-Phosphoribosylglycinamide (R04144, EC 6.3.4.13). Catalysed by phosphoribosylamine---glycine ligase: purD (PTUN_a3497).
- 5'-Phosphoribosylglycinamide <=> 5'-Phosphoribosyl-N-formylglycinamide. 10-Formyltetrahydrofolate + 5'-Phosphoribosylglycinamide <=> Tetrahydrofolate + 5'-Phosphoribosyl-N-formylglycinamide (R04325, EC 2.1.2.2). Catalysed by phosphoribosylglycinamide formyltransferase 1: purN (PTUN_a2774).
- 5'-Phosphoribosyl-N-formylglycinamide <=> 2-(Formamido)-N1-(5'-phosphoribosyl)acetamidine. ATP + 5'-Phosphoribosyl-N-formylglycinamide + L-Glutamine + H2O <=> ADP + Orthophosphate + 2-(Formamido)-N1-(5'-phosphoribosyl)acetamidine + L-Glutamate (R04463, EC 6.3.5.3). Catalysed by phosphoribosylformylglycinamidine synthase: purL (PTUN_a3691).
- 2-(Formamido)-N1-(5'-phosphoribosyl)acetamidine <=> Aminoimidazole ribotide. ATP + 2-(Formamido)-N1-(5'-phosphoribosyl)acetamidine <=> ADP + Orthophosphate + Aminoimidazole ribotide (R04208, EC 6.3.3.1). Catalysed by phosphoribosylformylglycinamidine cyclo-ligase: purM (PTUN_a2773).
- Aminoimidazole ribotide <=> 5-Carboxyamino-1-(5-phospho-D-ribosyl)imidazole. ATP + Aminoimidazole ribotide + HCO3- <=> ADP + Orthophosphate + 5-Carboxyamino-1-(5-phospho-D-ribosyl)imidazole (R07404, EC 6.3.4.18). Catalysed by 5-(carboxyamino)imidazole ribonucleotide synthase: purK (PTUN_a2071).
- 5-Carboxyamino-1-(5-phospho-D-ribosyl)imidazole <=> 1-(5-Phospho-D-ribosyl)-5-amino-4-imidazolecarboxylate (R07405, EC 5.4.99.18). Catalysed by 5-(carboxyamino)imidazole ribonucleotide mutase: purE (PTUN_a2070).
- 1-(5-Phospho-D-ribosyl)-5-amino-4-imidazolecarboxylate <=> 1-(5'-Phosphoribosyl)-5-amino-4-(N-succinocarboxamide)-imidazole. ATP + 1-(5-Phospho-D-ribosyl)-5-amino-4-imidazolecarboxylate + L-Aspartate <=> ADP + Orthophosphate + 1-(5'-Phosphoribosyl)-5-amino-4-(N-succinocarboxamide)-imidazole (R04591, EC 6.3.2.6). Catalysed by phosphoribosylaminoimidazole-succinocarboxamide synthase: purC (PTUN_a2633).
- 1-(5'-Phosphoribosyl)-5-amino-4-(N-succinocarboxamide)-imidazole <=> 1-(5'-Phosphoribosyl)-5-amino-4-imidazolecarboxamide. 1-(5'-Phosphoribosyl)-5-amino-4-(N-succinocarboxamide)-imidazole <=> Fumarate + 1-(5'-Phosphoribosyl)-5-amino-4-imidazolecarboxamide (R04559, EC 4.3.2.2). Catalysed by adenylosuccinate lyase: purB (PTUN_a1922).
- 1-(5'-Phosphoribosyl)-5-amino-4-imidazolecarboxamide <=> 1-(5'-Phosphoribosyl)-5-formamido-4-imidazolecarboxamide. 10-Formyltetrahydrofolate + 1-(5'-Phosphoribosyl)-5-amino-4-imidazolecarboxamide <=> Tetrahydrofolate + 1-(5'-Phosphoribosyl)-5-formamido-4-imidazolecarboxamide (R04560, EC 2.1.2.3). Catalysed by phosphoribosylaminoimidazolecarboxamide formyltransferase / IMP cyclohydrolase: purH.
- 5'-Phosphoribosylglycinamide <=> 5'-Phosphoribosyl-N-formylglycinamide. Formate + ATP + 5'-Phosphoribosylglycinamide <=> ADP + Orthophosphate + 5'-Phosphoribosyl-N-formylglycinamide (R06974, EC 6.3.1.21). Catalysed by phosphoribosylglycinamide formyltransferase 2: purT (PTUN_a0293).
- (2S,3S)-3-Hydroxy-2-methylbutanoyl-CoA <=> 2-Methylacetoacetyl-CoA. (2S,3S)-3-Hydroxy-2-methylbutanoyl-CoA + NAD+ <=> 2-Methylacetoacetyl-CoA + NADH + H+ (R04203, EC 1.1.1.35). Catalysed by 3-hydroxyacyl-CoA dehydrogenase / enoyl-CoA hydratase / 3-hydroxybutyryl-CoA epimerase: fadJ; 3-hydroxyacyl-CoA dehydrogenase / enoyl-CoA hydratase / 3-hydroxybutyryl-CoA epimerase / enoyl-CoA isomerase: fadB.
- (2S,3S)-3-Hydroxy-2-methylbutanoyl-CoA <=> 2-Methylbut-2-enoyl-CoA. (2S,3S)-3-Hydroxy-2-methylbutanoyl-CoA <=> 2-Methylbut-2-enoyl-CoA + H2O (R04204, EC 4.2.1.17). Catalysed by 3-hydroxyacyl-CoA dehydrogenase / enoyl-CoA hydratase / 3-hydroxybutyryl-CoA epimerase: fadJ; 3-hydroxyacyl-CoA dehydrogenase / enoyl-CoA hydratase / 3-hydroxybutyryl-CoA epimerase / enoyl-CoA isomerase: fadB.
- 2-Octaprenyl-6-methoxy-1,4-benzoquinone <=> 2-Octaprenyl-3-methyl-6-methoxy-1,4-benzoquinone. 2-Octaprenyl-6-methoxy-1,4-benzoquinone + S-Adenosyl-L-methionine <=> 2-Octaprenyl-3-methyl-6-methoxy-1,4-benzoquinone + S-Adenosyl-L-homocysteine (R04990). Catalysed by demethylmenaquinone methyltransferase / 2-methoxy-6-polyprenyl-1,4-benzoquinol methylase: ubiE.
- 2-Octaprenyl-3-methyl-5-hydroxy-6-methoxy-1,4-benzoquinone <=> Ubiquinone-8. 2-Octaprenyl-3-methyl-5-hydroxy-6-methoxy-1,4-benzoquinone + S-Adenosyl-L-methionine <=> Ubiquinone-8 + S-Adenosyl-L-homocysteine (R05614, EC 2.1.1.64). Catalysed by 2-polyprenyl-6-hydroxyphenyl methylase / 3-demethylubiquinone-9 3-methyltransferase: ubiG.
- UDP-glucose <=> D-Glucose 1-phosphate. UTP + D-Glucose 1-phosphate <=> Diphosphate + UDP-glucose (R00289, EC 2.7.7.9). Catalysed by UTP--glucose-1-phosphate uridylyltransferase: galU (PTUN_a3196).
- D-Fructose <=> D-Fructose 6-phosphate. ATP + D-Fructose <=> ADP + D-Fructose 6-phosphate (R00760, EC 2.7.1.4). Catalysed by fructokinase: scrK (PTUN_a2666), scrK (PTUN_b0852).
- Sucrose <=> D-Fructose. Sucrose + H2O <=> D-Fructose + D-Glucose (R00801, EC 3.2.1.20). Catalysed by alpha-glucosidase: malZ (PTUN_a1854), malZ (PTUN_b0056), PTUN_b0539.
- (S)-3-Methyl-2-oxopentanoic acid + Enzyme N6-(lipoyl)lysine <=> [Dihydrolipoyllysine-residue (2-methylpropanoyl)transferase] S-(2-methylbutanoyl)dihydrolipoyllysine + CO2 (R04225, EC 1.2.4.4). Catalysed by 2-oxoisovalerate dehydrogenase E1 component subunit alpha: bkdA1 (PTUN_a2016); 2-oxoisovalerate dehydrogenase E1 component subunit beta: bkdA2 (PTUN_a2017).
- Enzyme N6-(dihydrolipoyl)lysine + NAD+ <=> Enzyme N6-(lipoyl)lysine + NADH + H+ (R07618, EC 1.8.1.4). Catalysed by dihydrolipoyl dehydrogenase: pdhD.

Other genes on the map:
- glpE (PTUN_a3540): thiosulfate sulfurtransferase [K02439; EC 2.8.1.1]
- plsX (PTUN_a2505): glycerol-3-phosphate acyltransferase PlsX [K03621; EC 2.3.1.274]
- aguB (PTUN_a1889): N-carbamoylputrescine amidase [K12251; EC 3.5.1.53]

Modules complete in this genome:
- Valine/isoleucine biosynthesis, pyruvate => valine / 2-oxobutanoate => isoleucine (M00019)
- Cysteine biosynthesis, serine => cysteine (M00021)
- Shikimate pathway, phosphoenolpyruvate + erythrose-4P => chorismate (M00022)
- Tryptophan biosynthesis, chorismate => tryptophan (M00023)
- Riboflavin biosynthesis, plants and bacteria, GTP => riboflavin/FMN/FAD (M00125)
- Histidine biosynthesis, PRPP => histidine (M00026)
- Glyoxylate cycle (M00012)
- Ubiquinone biosynthesis, prokaryotes, chorismate (+ polyprenyl-PP) => ubiquinol (M00117)
- Threonine biosynthesis, aspartate => homoserine => threonine (M00018)
- Heme biosynthesis, plants and bacteria, glutamate => heme (M00121)
- Leucine biosynthesis, 2-oxoisovalerate => 2-oxoisocaproate (M00432)
- Siroheme biosynthesis, glutamyl-tRNA => siroheme (M00846)
- dTDP-L-Rha biosynthesis, Glc-1P => dTDP-L-Rha (M00793)
